One subsystem of . (ModelSEED/MicrobiomeNotebooks), a genome-scale metabolic model of an organism or community that the file does not name: 19 reactions and 22 genes.
The model file names no subsystems; reactions are grouped by the subsystem or pathway that their identifiers have in BiGG, VMH, KEGG or MetaCyc, so a group may be only a fragment of its pathway.

- ATP + D-Lyxulose → ADP + H+ + D-Xylulose5-phosphate in the cytosol. ATP:D-xylulose 5-phosphotransferase (EC 2.7.1.17), encoded by OLPOLE_05620 or OLPOLE_09745.
- L-ribulose-5-phosphate ⇌ D-Xylulose5-phosphate in the cytosol. L-ribulose-5-phosphate 4-epimerase (EC 5.1.3.4), encoded by OLPOLE_09765.
- ATP + D-Ribulose → ADP + H+ + D-Ribulose5-phosphate in the cytosol. ATP:D-ribulose 5-phosphotransferase (EC 2.7.1.16, 2.7.1.47), encoded by OLPOLE_09760.
- 5-Dehydro-4-deoxy-D-glucuronate ⇌ 2,5-Diketo-3-deoxy-D-gluconate in the cytosol. 5-Dehydro-4-deoxy-D-glucuronate ketol-isomerase (EC 5.3.1.17), encoded by OLPOLE_03045 or OLPOLE_03145 or OLPOLE_13315 or OLPOLE_15675.
- NAD + 2-keto-3-deoxygluconate ⇌ NADH + H+ + 2,5-Diketo-3-deoxy-D-gluconate in the cytosol. 2-Dehydro-3-deoxy-D-gluconate:NAD+ 5-oxidoreductase (EC 1.1.1.125, 1.1.1.127), encoded by OLPOLE_03050 or OLPOLE_03150 or OLPOLE_13310 or OLPOLE_15680.
- UTP + Glucose-1-phosphate → PPi + UDP-glucose in the cytosol. UTP:alpha-D-glucose-1-phosphate uridylyltransferase (EC 2.7.7.9), encoded by OLPOLE_05885.
- H2O + 2 NAD + UDP-glucose ⇌ 2 NADH + 3 H+ + UDPglucuronate in the cytosol. UDP-glucose:NAD+ 6-oxidoreductase (EC 1.1.1.22), encoded by OLPOLE_06650.
- NADP + 3-Dehydro-L-gulonate ⇌ NADPH + H+ + 2,3-Dioxo-L-gulonate in the cytosol. 3-Dehydro-L-gulonate:NADP+ 2-oxidoreductase (EC 1.1.1.130), encoded by OLPOLE_12290.
- NAD + 3-Dehydro-L-gulonate ⇌ NADH + H+ + 2,3-Dioxo-L-gulonate in the cytosol. 3-Dehydro-L-gulonate:NAD+ 2-oxidoreductase (EC 1.1.1.130), encoded by OLPOLE_12290.
- D-Galacturonate ⇌ D-Tagaturonate in the cytosol. D-Galacturonate aldose-ketose-isomerase (EC 5.3.1.12), encoded by OLPOLE_07575.
- NAD + D-Altronate ⇌ NADH + H+ + D-Tagaturonate in the cytosol. D-Altronate:NAD+ 3-oxidoreductase (EC 1.1.1.58), encoded by OLPOLE_03760.
- galacturonate ⇌ D-Tagaturonate in the cytosol. D-Galacturonate aldose-ketose-isomerase (EC 5.3.1.12), encoded by OLPOLE_07575.
- ATP + L-Ribulose → ADP + H+ + L-ribulose-5-phosphate in the cytosol. ATP:L-ribulose 5-phosphotransferase (EC 2.7.1.16), encoded by OLPOLE_09760.
- ATP + L-Lyxulose → ADP + H+ + L-Xylulose 1-phosphate in the cytosol. ATP:L-xylulose 1-phosphotransferase (EC 2.7.1.5), encoded by OLPOLE_10970.
- D-Altronate → H2O + 2-keto-3-deoxygluconate in the cytosol. D-altronate hydro-lyase (2-dehydro-3-deoxy-D-gluconate-forming) (EC 4.2.1.7), encoded by OLPOLE_03755.
- NAD + D-Mannonate ⇌ NADH + H+ + D-Fructuronate in the cytosol. D-Mannonate:NAD+ 5-oxidoreductase (EC 1.1.1.57), encoded by OLPOLE_19655.
- Glucuronate ⇌ D-Fructuronate in the cytosol. D-glucuronate aldose-ketose-isomerase (EC 5.3.1.12), encoded by OLPOLE_07575.
- D-Mannonate → H2O + 2-keto-3-deoxygluconate in the cytosol. D-mannonate hydro-lyase (EC 4.2.1.8), encoded by OLPOLE_19665.
- L-Lyxulose ⇌ L-Lyxose in the cytosol. L-lyxose aldose-ketose-isomerase (EC 5.3.1.-), encoded by OLPOLE_10975.

Genes: OLPOLE_06650, OLPOLE_05620, OLPOLE_09745, OLPOLE_09765, OLPOLE_09760, OLPOLE_03045, OLPOLE_03145, OLPOLE_13315, OLPOLE_15675, OLPOLE_05885, OLPOLE_12290, OLPOLE_03050, OLPOLE_03150, OLPOLE_13310, OLPOLE_15680, OLPOLE_07575, OLPOLE_03760, OLPOLE_10970, OLPOLE_03755, OLPOLE_19655, OLPOLE_19665, OLPOLE_10975

Subsystem: Pentose and glucuronate interconversions